Glyoxylate and dicarboxylate metabolism in Staphylococcus warneri
Subsystem of 1292.160 (emmamglass/PATHGENN), a genome-scale metabolic model of Staphylococcus warneri. It holds 8 reactions and 19 genes.
The model file names no subsystems; reactions are grouped by the subsystem or pathway that their identifiers have in BiGG, VMH, KEGG or MetaCyc, so a group may be only a fragment of its pathway.
Gene identifiers with a prefix, such as sdo:SD1155_05565, appear to be sequence matches in KEGG and can belong to other species.

1. Phosphoglycolate Phosphatase, Glyoxysomal, EC 3.1.3.18
   2-Phosphoglycolate + H2O → Glycolate + Phosphate  (cytosol)
   Genes: sdo:SD1155_05565 or osp:Odosp_3265 or sag:SAG0704 or swa:A284_10435

2. Glyoxylate Reductase (Nadp+), EC 1.1.1.26, 1.1.1.79
   NADP + Glycolate ⇌ NADPH + Glyoxalate + H+  (cytosol)
   Genes: arw:MB46_09420

3. 2-Keto-4-Hydroxyglutaric Aldolase, EC 4.1.3.16, 4.1.3.42
   4-Hydroxy-2-oxoglutarate ⇌ Glyoxalate + Pyruvate  (cytosol)
   Genes: swa:A284_11505

4. Glycolate dehydrogenase (NAD), EC 1.1.1.26, 1.1.1.29, 1.1.99.14
   NAD + Glycolate ⇌ NADH + Glyoxalate + H+  (cytosol)
   Genes: sdo:SD1155_07000 or spas:STP1_0785

5. Aminomethyltransferase, EC 1.4.4.2, 1.8.1.4, 2.1.2.10
   Glycine + Tetrahydrofolate + NAD ⇌ 5-10-Methylenetetrahydrofolate + NADH + CO2 + NH3  (cytosol)
   Genes: swa:A284_06035 or sdo:SD1155_06885 or swa:A284_06140 or swa:A284_08350 or sdo:SD1155_09770 or swa:A284_02065 or swa:A284_06040

6. Nad+ Oxidoreductase, EC 1.17.1.9, 1.2.1.2
   NAD + Formate → NADH + CO2  (cytosol)
   Genes: swa:A284_03000

7. CAT, EC 1.11.1.21, 1.11.1.6
   2 H2O2 → 2 H2O + O2  (cytosol)
   Genes: rsa:RSal33209_0845 or swa:A284_06960

8. Glycolaldehyde Dehydrogenase, EC 1.2.1.21
   H2O + NAD + Glycolaldehyde → NADH + 2 H+ + Glycolate  (cytosol)
   Genes: sdo:SD1155_02295

Genes: sdo:SD1155_05565, osp:Odosp_3265, sag:SAG0704, swa:A284_10435, swa:A284_06035, sdo:SD1155_06885, swa:A284_06140, swa:A284_08350, sdo:SD1155_09770, swa:A284_02065, swa:A284_06040, swa:A284_11505, swa:A284_03000, arw:MB46_09420, sdo:SD1155_07000, spas:STP1_0785, rsa:RSal33209_0845, swa:A284_06960, sdo:SD1155_02295